Fructose and mannose metabolism - Clostridium sp. LQ25
KEGG pathway clol00051
Organism: Clostridium sp. LQ25 (Prokaryotes > Bacteria > Clostridia > Clostridium)
Genes are placed on KEGG's reference pathway by orthology. The organism may not use every step.
Only part of this genome's gene assignments is listed here.
Class: Metabolism > Carbohydrate metabolism

[Reactions]
D-Fructose => D-Fructose 6-phosphate. ATP + D-Fructose <=> ADP + D-Fructose 6-phosphate (R00760, EC 2.7.1.4). Catalysed by fructokinase: ONV75_10740, ONV75_15155.
D-Fructose 6-phosphate => D-Fructose 1,6-bisphosphate. ATP + D-Fructose 6-phosphate <=> ADP + D-Fructose 1,6-bisphosphate (R00756, EC 2.7.1.11). Catalysed by 6-phosphofructokinase 1: pfkA (ONV75_16610).
D-Fructose 1,6-bisphosphate => D-Fructose 6-phosphate. D-Fructose 1,6-bisphosphate + H2O <=> D-Fructose 6-phosphate + Orthophosphate (R00762, EC 3.1.3.11). Catalysed by fructose-1,6-bisphosphatase III: ONV75_14420.
D-Fructose 1,6-bisphosphate <=> D-Glyceraldehyde 3-phosphate. D-Fructose 1,6-bisphosphate <=> Glycerone phosphate + D-Glyceraldehyde 3-phosphate (R01068, EC 4.1.2.13). Catalysed by fructose-bisphosphate aldolase, class II: fba (ONV75_09340).
D-Glyceraldehyde 3-phosphate <=> Glycerone phosphate (R01015, EC 5.3.1.1). Catalysed by triosephosphate isomerase (TIM): tpiA (ONV75_03125).
D-Fructose 1-phosphate <=> Glycerone phosphate + D-Glyceraldehyde (R02568, EC 4.1.2.13). Catalysed by fructose-bisphosphate aldolase, class II: fba.
D-Fructose 1-phosphate => D-Fructose 1,6-bisphosphate. ATP + D-Fructose 1-phosphate <=> ADP + D-Fructose 1,6-bisphosphate (R13203, EC 2.7.1.56). Catalysed by 1-phosphofructokinase: pfkB (ONV75_10935).
1,4-beta-D-Mannan => D-Mannose. 1,4-beta-D-Mannan + (n-1) H2O <=> n D-Mannose (R01332, EC 3.2.1.78). Catalysed by mannan endo-1,4-beta-mannosidase: ONV75_13245.
D-Allose 6-phosphate <=> D-Allulose 6-phosphate (R09030, EC 5.3.1.6). Catalysed by ribose 5-phosphate isomerase B: rpiB (ONV75_02420).
